Cardiolipin Biosynthesis CL(10:0/11:0/13:0/21:0) (SMP0175944, PW177636)

Organism: Homo sapiens
Category: Metabolic

Description:
Cardiolipin (CL) is an important component of the inner mitochondrial membrane where it constitutes about 20% of the total lipid composition. It is essential for the optimal function of numerous enzymes that are involved in mitochondrial energy metabolism (Wikipedia). Cardiolipin biosynthesis occurs mainly in the mitochondria, but there also exists an alternative synthesis route for CDP-diacylglycerol that takes place in the endoplasmic reticulum. This second route may supplement this pathway. All membrane-localized enzymes are coloured dark green in the image. First, dihydroxyacetone phosphate (or glycerone phosphate) from glycolysis is used by the cytosolic enzyme glycerol-3-phosphate dehydrogenase [NAD(+)] to synthesize sn-glycerol 3-phosphate. Second, the mitochondrial outer membrane enzyme glycerol-3-phosphate acyltransferase esterifies an acyl-group to the sn-1 position of sn-glycerol 3-phosphate to form 1-acyl-sn-glycerol 3-phosphate (lysophosphatidic acid or LPA). Third, the enzyme 1-acyl-sn-glycerol-3-phosphate acyltransferase converts LPA into phosphatidic acid (PA or 1,2-diacyl-sn-glycerol 3-phosphate) by esterifying an acyl-group to the sn-2 position of the glycerol backbone. PA is then transferred to the inner mitochondrial membrane to continue cardiolipin synthesis. Fourth, magnesium-dependent phosphatidate cytidylyltransferase catalyzes the conversion of PA into CDP-diacylglycerol. Fifth, CDP-diacylglycerol--glycerol-3-phosphate 3-phosphatidyltransferase synthesizes phosphatidylglycerophosphate (PGP). Sixth, phosphatidylglycerophosphatase and protein-tyrosine phosphatase dephosphorylates PGP to form phosphatidylglycerol (PG). Last, cardiolipin synthase catalyzes the synthesis of cardiolipin by transferring a phosphatidyl group from a second CDP-diacylglycerol to PG. It requires a divalent metal cation cofactor.

Reactions among these elements:
1. Dihydroxyacetone phosphate + NADH => Glycerol 3-phosphate + NAD; enzyme: Glycerol-3-phosphate dehydrogenase [NAD(+)], cytoplasmic (GPD1)
2. Decanoyl-CoA + Glycerol 3-phosphate => Coenzyme A + LysoPA(10:0/0:0); enzyme: Glycerol-3-phosphate acyltransferase (GPAM), glycerol-3-phosphate acyltransferase

Proteins:
Glycerol-3-phosphate dehydrogenase [NAD(+)], cytoplasmic (GPD1, P21695); 1-Acyl-sn-glycerol-3-phosphate acyltransferase epsilon (AGPAT5, Q9NUQ2); Phosphatidate cytidylyltransferase 2 (CDS2, O95674); CDP-diacylglycerol--glycerol-3-phosphate 3-phosphatidyltransferase, mitochondrial (PGS1, Q32NB8); Phosphatidylglycerophosphatase and protein-tyrosine phosphatase 1 (PTPMT1, Q8WUK0); Cardiolipin synthase (CRLS1, Q9UJA2); Glycerol-3-phosphate acyltransferase

Genes in the diagram:
GPAM

Metabolites:
Coenzyme A; Cytidine monophosphate; Cytidine triphosphate; Decanoyl-CoA; Dihydroxyacetone phosphate; Glycerol 3-phosphate; Hydrogen Ion; LysoPA(10:0/0:0); NAD; NADH; PG(16:0/16:0); Phosphate; Pyrophosphate; Undecanoyl-CoA; Water

References:
PMID 16678169, PMID 21173190, PMID 22409430, PMID 18238778, PMID 16460752, PMID 24549054, PMID 7772607, PMID 14702039, PMID 17974005